Methylglyoxal Metabolism in an organism or community that the file does not name
Subsystem of bin.1.permissive (franciscozorrilla/metaGEM), a genome-scale metabolic model of an organism or community that the file does not name. It holds 3 reactions and 2 genes.
The model file names no subsystems; reactions are grouped by the subsystem or pathway that their identifiers have in BiGG, VMH, KEGG or MetaCyc, so a group may be only a fragment of its pathway.

- H2O + (R)-S-Lactoylglutathione → Reduced glutathione + H+ + D-Lactate in the cytosol. Hydroxyacylglutathione hydrolase (EC 3.1.2.6), encoded by NODE_162_length_4223_cov_2_683301.
- Dihydroxyacetone phosphate → Methylglyoxal + Phosphate in the cytosol. Methylglyoxal synthase (EC 4.2.3.3), spontaneous (no gene).
- H+ + Methylglyoxal + NADPH → Acetol + NADP+ in the cytosol. Aldose reductase (methylglyoxal) (EC 1.1.1.-), encoded by NODE_171_length_4001_cov_3_233654.

Genes: NODE_171_length_4001_cov_3_233654, NODE_162_length_4223_cov_2_683301